One subsystem of Lactobacillus coryniformis subsp. torquens DSM 20004 = KCTC 3535 (Tjmoutinho/Lactobacillus), a genome-scale metabolic model of Loigolactobacillus coryniformis subsp. torquens DSM 20004 = KCTC 3535: 7 reactions and 2 genes.
The model file names no subsystems; reactions are grouped by the subsystem or pathway that their identifiers have in BiGG, VMH, KEGG or MetaCyc, so a group may be only a fragment of its pathway.

1. rxn04723, EC 1.2.1.-
   H2O + NAD + 3-Methylsalicylaldehyde ⇌ NADH + 2 H+ + 3-Methylsalicylate  (cytosol)
   Genes: 1423822_._7_._peg_._1169

2. (2-naphthyl)methanol:NAD+ oxidoreductase, EC 1.1.1.1
   NAD + (2-Naphthyl)methanol ⇌ NADH + H+ + 2-Naphthaldehyde  (cytosol)
   Genes: 1423822_._7_._peg_._286

3. rxn04737, EC 1.2.1.-
   H2O + NAD + 2-Naphthaldehyde ⇌ NADH + 2 H+ + 2-Naphthoic acid  (cytosol)
   Genes: 1423822_._7_._peg_._1169

4. salicylaldehyde:NAD+ oxidoreductase, EC 1.2.1.-, 1.2.1.65
   H2O + NAD + Salicylaldehyde ⇌ NADH + 2 H+ + SALC  (cytosol)
   Genes: 1423822_._7_._peg_._1169

5. 1-hydroxymethylnaphthalene:NAD+ oxidoreductase, EC 1.1.1.1
   NAD + 1-Naphthalenemethanol ⇌ NADH + H+ + 1-Naphthaldehyde  (cytosol)
   Genes: 1423822_._7_._peg_._286

6. rxn04727, EC 1.2.1.-
   H2O + NAD + 1-Naphthaldehyde ⇌ NADH + 2 H+ + 1-Naphthoic acid  (cytosol)
   Genes: 1423822_._7_._peg_._1169

7. rxn04744, EC 1.2.1.-
   H2O + NAD + 4-Hydroxymethylsalicylaldehyde ⇌ NADH + 2 H+ + 4-Hydroxymethylsalicylate  (cytosol)
   Genes: 1423822_._7_._peg_._1169

Subsystem: Naphthalene degradation